SRR9222461.asm1 (Gibbons-Lab/2021_microbiome_course_data): Carbohydrate Metabolism
Organism: an organism or community that the file does not name
11 reactions and 6 genes.
The model file names no subsystems; reactions are grouped by the subsystem or pathway that their identifiers have in BiGG, VMH, KEGG or MetaCyc, so a group may be only a fragment of its pathway.

reaction | equation | compartment | EC | gene rule | PMID
6PGALSZ_1: 6-phospho-beta-galactosidase | H2O + Lactose-6-phosphate <-> D-Galactose 6-phosphate + Beta-D-Glucose | cytosol | - | k141_106_37 | -
GLCBPP: ATP D-glucose 6-phosphotransferase | ATP + Beta-D-Glucose -> ADP + Beta D glucose 6 phosphate + H+ | cytosol | - | k141_70_9 | -
GLCE: Alpha-D-Glucose 1-epimerase | D-Glucose <-> Beta-D-Glucose | cytosol | - | k141_130_24 | -
AB6PGH_1: Arbutin 6-phosphate glucohydrolase | Arbutin 6-phosphate + H2O -> Beta D glucose 6 phosphate + Hydroquinone | cytosol | - | k141_106_37 | -
AMANK_1: N-acetyl-D-mannosamine kinase | N-Acetyl-D-mannosamine + ATP -> N-Acetyl-D-mannosamine 6-phosphate + ADP + H+ | cytosol | - | k141_121_60 | -
GalMr: Aldose 1-epimerase | Alpha D-glucose <-> D-Glucose | cytosol | 5.1.3.3 | k141_130_24 | -
HEX1_1: Hexokinase (D-glucose:ATP) | ATP + D-Glucose -> ADP + D-Glucose 6-phosphate + H+ | cytosol | - | k141_70_9 | -
HEX7_1: Hexokinase (D-fructose:ATP) | ATP + D-Fructose -> ADP + D-Fructose 6-phosphate + H+ | cytosol | - | k141_58_19 | -
PTHPS_1: 6-pyruvoyltetrahydropterin synthase | 2-Amino-4-hydroxy-6-(erythro-1,2,3-trihydroxypropyl)dihydropteridine triphosphate <-> 6-Pyruvoyl-5,6,7,8-tetrahydropterin + Inorganic triphosphate | cytosol | - | - | -
RBK2: Ribokinase reversible | ATP + D-Ribose -> ADP + Alpha-D-Ribose 5-phosphate + H+ | cytosol | - | k141_58_19 | -
T6PK: Tagatose-6-phosphate kinase | ATP + D-Tagatose 6-phosphate -> ADP + D-Tagatose 1,6-biphosphate + H+ | cytosol | - | k141_24_17 | -